Pseudomonas_A_stutzeri_MAG_01_testmultiplegenomes (TheMEMOLab/SalmonMicrobialGenomeAtlas_SMGA): Valine, leucine and isoleucine biosynthesis
Organism: an organism or community that the file does not name
12 reactions and 13 genes.
The model file names no subsystems; reactions are grouped by the subsystem or pathway that their identifiers have in BiGG, VMH, KEGG or MetaCyc, so a group may be only a fragment of its pathway.

1. 2R 3S 3 methylmalate NAD plus oxidoreductase, EC 1.1.1.85
   CO2 + NADH + 2-Oxobutanoate <-> NAD+ + D-erythro-3-Methylmalate  (cytosol)
   Genes: Pseudomonas_A_stutzeri_MAG_01__testmultiplegenomes.RAST.CDS.1161 or Pseudomonas_A_stutzeri_MAG_01__testmultiplegenomes.RAST.CDS.3692

2. L Valine pyruvate aminotransferase, EC 2.6.1.66
   Pyruvate + L-Valine <-> L-Alanine + 3-Methyl-2-oxobutanoate  (cytosol)
   Genes: Pseudomonas_A_stutzeri_MAG_01__testmultiplegenomes.RAST.CDS.862

3. acetyl CoA 3 methyl 2 oxobutanoate C acetyltransferase thioester hydrolysing carboxymethyl forming, EC 2.3.3.13, 4.1.3.12
   H2O + Acetyl-CoA + 3-Methyl-2-oxobutanoate -> H+ + CoA + 3-Carboxy-3-hydroxy-4-methylpentanoate  (cytosol)
   Genes: Pseudomonas_A_stutzeri_MAG_01__testmultiplegenomes.RAST.CDS.3674 or Pseudomonas_A_stutzeri_MAG_01__testmultiplegenomes.RAST.CDS.1339

4. 2 Isopropylmalate hydro lyase, EC 4.2.1.33
   3-Carboxy-3-hydroxy-4-methylpentanoate <-> H2O + 2-Isopropylmaleate  (cytosol)
   Genes: Pseudomonas_A_stutzeri_MAG_01__testmultiplegenomes.RAST.CDS.3693 or ((Pseudomonas_A_stutzeri_MAG_01__testmultiplegenomes.RAST.CDS.3694 or Pseudomonas_A_stutzeri_MAG_01__testmultiplegenomes.RAST.CDS.3024) and Pseudomonas_A_stutzeri_MAG_01__testmultiplegenomes.RAST.CDS.3693) or (Pseudomonas_A_stutzeri_MAG_01__testmultiplegenomes.RAST.CDS.3694 or Pseudomonas_A_stutzeri_MAG_01__testmultiplegenomes.RAST.CDS.3024)

5. 3 Isopropylmalate hydro lyase, EC 4.2.1.33
   3-Carboxy-2-hydroxy-4-methylpentanoate <-> H2O + 2-Isopropylmaleate  (cytosol)
   Genes: Pseudomonas_A_stutzeri_MAG_01__testmultiplegenomes.RAST.CDS.3693 or ((Pseudomonas_A_stutzeri_MAG_01__testmultiplegenomes.RAST.CDS.3024 or Pseudomonas_A_stutzeri_MAG_01__testmultiplegenomes.RAST.CDS.3694) and Pseudomonas_A_stutzeri_MAG_01__testmultiplegenomes.RAST.CDS.3693) or (Pseudomonas_A_stutzeri_MAG_01__testmultiplegenomes.RAST.CDS.3694 or Pseudomonas_A_stutzeri_MAG_01__testmultiplegenomes.RAST.CDS.3024)

6. L Isoleucine NAD plus oxidoreductasedeaminating, EC 1.4.1.9
   H2O + NAD+ + L-Isoleucine <-> H+ + Ammonium + NADH + (S)-3-Methyl-2-oxopentanoate  (cytosol)
   Genes: Pseudomonas_A_stutzeri_MAG_01__testmultiplegenomes.RAST.CDS.261

7. 3 Isopropylmalate NAD plus oxidoreductase, EC 1.1.1.85
   NAD+ + 3-Carboxy-2-hydroxy-4-methylpentanoate <-> H+ + NADH + 3-Carboxy-4-methyl-2-oxopentanoate  (cytosol)
   Genes: Pseudomonas_A_stutzeri_MAG_01__testmultiplegenomes.RAST.CDS.1161 or Pseudomonas_A_stutzeri_MAG_01__testmultiplegenomes.RAST.CDS.3692

8. R01652
   H+ + 3-Carboxy-4-methyl-2-oxopentanoate -> CO2 + 4-Methyl-2-oxopentanoate  (cytosol)
   Genes: unknown gene

9. 2 3 Dihydroxy 3 methylbutanoate NADP plus oxidoreductase isomerizing, EC 1.1.1.86
   NADP+ + (R)-2,3-Dihydroxy-3-methylbutanoate <-> H+ + NADPH + 2-Oxo-3-hydroxyisovalerate  (cytosol)
   Genes: Pseudomonas_A_stutzeri_MAG_01__testmultiplegenomes.RAST.CDS.894

10. 2 3 Dihydroxy 3 methylpentanoate NADP plus oxidoreductase isomerizing, EC 1.1.1.86
   NADP+ + (R)-2,3-Dihydroxy-3-methylpentanoate <-> H+ + NADPH + (R)-3-Hydroxy-3-methyl-2-oxopentanoate  (cytosol)
   Genes: Pseudomonas_A_stutzeri_MAG_01__testmultiplegenomes.RAST.CDS.894

11. 2 3 Dihydroxy 3 methylpentanoate hydro lyase, EC 4.2.1.9
   (R)-2,3-Dihydroxy-3-methylpentanoate -> H2O + (S)-3-Methyl-2-oxopentanoate  (cytosol)
   Genes: Pseudomonas_A_stutzeri_MAG_01__testmultiplegenomes.RAST.CDS.1555

12. pyruvate 2 oxobutanoate acetaldehydetransferase decarboxylating, EC 2.2.1.6
   H+ + Pyruvate + 2-Oxobutanoate -> CO2 + (S)-2-Aceto-2-hydroxybutanoate  (cytosol)
   Genes: Pseudomonas_A_stutzeri_MAG_01__testmultiplegenomes.RAST.CDS.892 or Pseudomonas_A_stutzeri_MAG_01__testmultiplegenomes.RAST.CDS.893

Genes: Pseudomonas_A_stutzeri_MAG_01__testmultiplegenomes.RAST.CDS.1161, Pseudomonas_A_stutzeri_MAG_01__testmultiplegenomes.RAST.CDS.3692, Pseudomonas_A_stutzeri_MAG_01__testmultiplegenomes.RAST.CDS.3674, Pseudomonas_A_stutzeri_MAG_01__testmultiplegenomes.RAST.CDS.1339, Pseudomonas_A_stutzeri_MAG_01__testmultiplegenomes.RAST.CDS.862, Pseudomonas_A_stutzeri_MAG_01__testmultiplegenomes.RAST.CDS.261, Pseudomonas_A_stutzeri_MAG_01__testmultiplegenomes.RAST.CDS.3693, Pseudomonas_A_stutzeri_MAG_01__testmultiplegenomes.RAST.CDS.3694, Pseudomonas_A_stutzeri_MAG_01__testmultiplegenomes.RAST.CDS.3024, Pseudomonas_A_stutzeri_MAG_01__testmultiplegenomes.RAST.CDS.894, Pseudomonas_A_stutzeri_MAG_01__testmultiplegenomes.RAST.CDS.1555, Pseudomonas_A_stutzeri_MAG_01__testmultiplegenomes.RAST.CDS.892, Pseudomonas_A_stutzeri_MAG_01__testmultiplegenomes.RAST.CDS.893